One subsystem of KBase model GCF_001936235.1, a genome-scale metabolic model of Lactobacillus jensenii: 6 reactions and 5 genes.
The model file names no subsystems; reactions are grouped by the subsystem or pathway that their identifiers have in BiGG, VMH, KEGG or MetaCyc, so a group may be only a fragment of its pathway.

- 2 H+ [cytosol] + H2 [cytosol] + Ubiquinone-8 [cytosol] → 2 H+ [extracellular space] + Ubiquinol-8 [cytosol]. hydrogenase (ubiquinone-8: 2 protons) (EC 1.18.99.1), encoded by BUE77_RS02540.
- NADH + H+ + 2-Demethylmenaquinone 8 → NAD + 2-Demethylmenaquinol 8 in the cytosol. quinone reductase (EC 1.6.5.2, 1.6.5.3), encoded by BUE77_RS06835 and BUE77_RS02570.
- L-Lactate + Ubiquinone-8 → Pyruvate + Ubiquinol-8 in the cytosol. lactate oxidation (EC 1.1.2.3), encoded by BUE77_RS04200.
- NADH + H+ + Menaquinone 8 → NAD + Menaquinol 8 in the cytosol. NADH dehydrogenase (menaquinone-8 & 0 protons) (EC 1.6.5.3), encoded by BUE77_RS06835 and BUE77_RS02570.
- 0.5 O2 [cytosol] + 2 H+ [cytosol] + Menaquinol 8 [cytosol] → H2O [cytosol] + 2 H+ [extracellular space] + Menaquinone 8 [cytosol]. cytochrome oxidase bd (menaquinol-8: 2 protons), encoded by BUE77_RS02540 or cydB [BUE77_RS02545].
- L-Lactate + Menaquinone 8 → Pyruvate + Menaquinol 8 in the cytosol. L-Lactate dehydrogenase (menaquinone) (EC 1.1.2.3), encoded by BUE77_RS04200.

Genes: BUE77_RS02540, BUE77_RS06835, BUE77_RS02570, BUE77_RS04200, cydB

Subsystem: Oxidative Phosphorylation